# Cardiolipin Biosynthesis CL(20:3(11Z,14Z,17Z)/18:1(9Z)/18:1(9Z)/14:0) (SMP0699381)

Organism: Rattus norvegicus
Category: Metabolite Pathway / Metabolic
Propagated by homology from SMP0240747

## Description
Cardiolipin (CL) is an important component of the inner mitochondrial membrane where it constitutes about 20% of the total lipid composition. It is essential for the optimal function of numerous enzymes that are involved in mitochondrial energy metabolism (Wikipedia). Cardiolipin biosynthesis occurs mainly in the mitochondria, but there also exists an alternative synthesis route for CDP-diacylglycerol that takes place in the endoplasmic reticulum. This second route may supplement this pathway. All membrane-localized enzymes are coloured dark green in the image. First, dihydroxyacetone phosphate (or glycerone phosphate) from glycolysis is used by the cytosolic enzyme glycerol-3-phosphate dehydrogenase [NAD(+)] to synthesize sn-glycerol 3-phosphate. Second, the mitochondrial outer membrane enzyme glycerol-3-phosphate acyltransferase esterifies an acyl-group to the sn-1 position of sn-glycerol 3-phosphate to form 1-acyl-sn-glycerol 3-phosphate (lysophosphatidic acid or LPA). Third, the enzyme 1-acyl-sn-glycerol-3-phosphate acyltransferase converts LPA into phosphatidic acid (PA or 1,2-diacyl-sn-glycerol 3-phosphate) by esterifying an acyl-group to the sn-2 position of the glycerol backbone. PA is then transferred to the inner mitochondrial membrane to continue cardiolipin synthesis. Fourth, magnesium-dependent phosphatidate cytidylyltransferase catalyzes the conversion of PA into CDP-diacylglycerol. Fifth, CDP-diacylglycerol--glycerol-3-phosphate 3-phosphatidyltransferase synthesizes phosphatidylglycerophosphate (PGP). Sixth, phosphatidylglycerophosphatase and protein-tyrosine phosphatase dephosphorylates PGP to form phosphatidylglycerol (PG). Last, cardiolipin synthase catalyzes the synthesis of cardiolipin by transferring a phosphatidyl group from a second CDP-diacylglycerol to PG. It requires a divalent metal cation cofactor.

## References
PMID 15057822, PMID 22673903, PMID 15489334, PMID 15632090